Glycerophospholipid metabolism in Staphylococcus vitulinus F1028 (part 1 of 2)
Subsystem of AGORA 1.03 Staphylococcus vitulinus F1028, a genome-scale metabolic model of Staphylococcus vitulinus F1028. It holds 161 reactions and 24 genes.

- 14-methyl-hexa-decanoyl-ACP + CoA <=> acyl carrier protein + fa12coa,Anteiso-C17:0 CoA Anteisoheptadecanoyl-CoA in the cytosol. 14-methyl-hexa-decanoyl-ACP[acyl-carrier-protein] transferase, encoded by g.25042.CDS.899.
- 2-methylbutanoyl-CoA(4-) + acyl carrier protein <=> 2-methylbutanoyl-ACP,2-methylbutyryl-ACP + CoA in the cytosol. 2-methylbutanoyl-CoA[acyl-carrier-protein] transferase, encoded by g.25042.CDS.899.
- 12-methyl-tetra-decanoyl-ACP + CoA <=> acyl carrier protein + fa4coa,Anteiso-C15:0 CoA Anteisopentadecanoyl-CoA in the cytosol. 12-methyl-tetra-decanoyl-ACP[acyl-carrier-protein] transferase, encoded by g.25042.CDS.899.
- acyl carrier protein + isobutyryl-CoA(4-) <=> 2-methylpropionyl-ACP,isobutyryl-ACP + CoA in the cytosol. 2-methylpropionyl-CoA[acyl-carrier-protein] transferase, encoded by g.25042.CDS.899.
- 14-methyl-pentadecanoyl-ACP + CoA <=> acyl carrier protein + fa6coa,Iso-C16:0 CoA Isohexadecanoyl-CoA in the cytosol. 14-methyl-pentadecanoyl-ACP[acyl-carrier-protein] transferase, encoded by g.25042.CDS.899.
- 15-methyl-hexa-decanoyl-ACP + CoA <=> acyl carrier protein + fa11coa, Iso-C17:0 CoA Isoheptadecanoyl-CoA in the cytosol. 15-methyl-hexa-decanoyl-ACP[acyl-carrier-protein] transferase, encoded by g.25042.CDS.899.
- 13-methyl-tetra-decanoyl-ACP + CoA <=> acyl carrier protein + fa3coa,Iso-C15:0 CoA Isopentadecanoyl-CoA in the cytosol. 13-methyl-tetra-decanoyl-ACP[acyl-carrier-protein] transferase, encoded by g.25042.CDS.899.
- 12-methyl-tridecanoyl-ACP + CoA <=> acyl carrier protein + fa1coa,Iso-C14:0 CoA Isotetradecanoyl-CoA in the cytosol. 12-methyl-tridecanoyl-ACP[acyl-carrier-protein] transferase, encoded by g.25042.CDS.899.
- acyl carrier protein + Isovaleryl-CoA <=> 3-methylbutanoyl-ACP,isovaleryl-ACP + CoA in the cytosol. 3-methylbutanoyl-CoA[acyl-carrier-protein] transferase, encoded by g.25042.CDS.899.
- CoA + Palmitoyl-ACP (n-C16:0ACP) <=> acyl carrier protein + Palmitoyl-CoA (n-C16:0CoA) in the cytosol. hexadecanoyl-ACP[acyl-carrier-protein] transferase, encoded by g.25042.CDS.899.
- CoA + Octadecanoyl-ACP (n-C18:0ACP) <=> acyl carrier protein + Stearoyl-CoA (n-C18:0CoA) in the cytosol. stearyl-ACP[acyl-carrier-protein] transferase, encoded by g.25042.CDS.899.
- CoA + Myristoyl-ACP (n-C14:0ACP) <=> acyl carrier protein + Tetradecanoyl-CoA (n-C14:0CoA) in the cytosol. tetradecanoyl-ACP[acyl-carrier-protein] transferase, encoded by g.25042.CDS.899.
- 1-tetradecanoyl-sn-glycerol 3-phosphate + Tetradecanoyl-CoA (n-C14:0CoA) => CoA + 1,2-ditetradecanoyl-sn-glycerol 3-phosphate in the cytosol. myristoyl-1-acylglycerol-3-phosphate O-acyltransferase, encoded by g.25042.CDS.1236 or g.25042.CDS.1434.
- CTP + H+ + 1,2-ditetradecanoyl-sn-glycerol 3-phosphate => CDP-1,2-ditetradecanoylglycerol + Diphosphate in the cytosol. CDP-diacylglycerol synthetase (n-C14:0) (EC 2.7.7.41), encoded by g.25042.CDS.882.
- CDP-1,2-ditetradecanoylglycerol + Glycerol 3-phosphate => CMP + H+ + Phosphatidylglycerophosphate (ditetradecanoyl, n-C14:0) in the cytosol. Phosphatidylglycerol synthase (n-C14:0), encoded by g.25042.CDS.413.
- 1-octadecanoyl-sn-glycerol 3-phosphate + Stearoyl-CoA (n-C18:0CoA) => CoA + 1,2-dioctadecanoyl-sn-glycerol 3-phosphate in the cytosol. stearoyl-1-acylglycerol-3-phosphate O-acyltransferase, encoded by g.25042.CDS.1434 or g.25042.CDS.1236.
- CTP + H+ + 1,2-dioctadecanoyl-sn-glycerol 3-phosphate => CDP-1,2-dioctadecanoylglycerol + Diphosphate in the cytosol. CDP-diacylglycerol synthetase (n-C18:0) (EC 2.7.7.41), encoded by g.25042.CDS.882.
- CDP-1,2-dioctadecanoylglycerol + Glycerol 3-phosphate => CMP + H+ + Phosphatidylglycerophosphate (dioctadecanoyl, n-C18:0) in the cytosol. Phosphatidylglycerol synthase (n-C18:0) (EC 2.7.8.5), encoded by g.25042.CDS.413.
- H2O + Phosphatidylglycerophosphate (dioctadecanoyl, n-C18:0) => Phosphatidylglycerol (dioctadecanoyl, n-C18:0) + phosphate in the cytosol. phosphatidylglycerol phosphate phosphatase (n-C18:0) (EC 3.1.3.27), encoded by unknown gene.
- 2 Phosphatidylglycerol (dioctadecanoyl, n-C18:0) <=> cardiolipin (tetraoctadecanoyl, n-C18:0) + Glycerol in the cytosol. stearoyl-cardiolipin synthase, encoded by g.25042.CDS.341.
- 2 Phosphatidylglycerol (ditetradecanoyl, n-C14:0) <=> cardiolipin (tetratetradecanoyl, n-C14:0) + Glycerol in the cytosol. myristoyl-cardiolipin synthase, encoded by g.25042.CDS.341.
- 2 Phosphatidylglycerol (dihexadecanoyl, n-C16:0) <=> cardiolipin (tetrahexadecanoyl, n-C16:0) + Glycerol in the cytosol. palmitoyl-cardiolipin synthase, encoded by g.25042.CDS.341.
- 2 Phosphatidylglycerol (12-methyl-tetradecanoyl, anteiso-C15) <=> cardiolipin (12-methyl-tetradecanoyl, anteiso-C15) + Glycerol in the cytosol. anteisopentadecanoyl-cardiolipin synthase, encoded by g.25042.CDS.341.
- 2 Phosphatidylglycerol (14-methyl-hexadecanoyl, anteiso-C17) <=> cardiolipin (14-methyl-hexadecanoyl, anteiso-C17) + Glycerol in the cytosol. anteisoheptadecanoyl-cardiolipin synthase, encoded by g.25042.CDS.341.
- 2 Phosphatidylglycerol (12-methyltridecanoyl, iso-C14) <=> cardiolipin (12-methyl-tridecanoyl, iso-C14) + Glycerol in the cytosol. isotetradecanoyl-cardiolipin synthase, encoded by g.25042.CDS.341.
- 2 Phosphatidylglycerol (13-methyltetradecanoyl, iso-C15) <=> cardiolipin (13-methyl-tetradecanoyl, iso-C15) + Glycerol in the cytosol. isopentadecanoyl-cardiolipin synthase, encoded by g.25042.CDS.341.
- 2 Phosphatidylglycerol (14-methylpentadecanoyl, iso-C16) <=> cardiolipin (14-methyl-pentadecanoyl, iso-C16) + Glycerol in the cytosol. isohexadecanoyl-cardiolipin synthase, encoded by g.25042.CDS.341.
- 2 Phosphatidylglycerol (15-methyl-hexadecanoyl, iso-C17) <=> cardiolipin (15-methyl-hexadecanoyl, iso-C17) + Glycerol in the cytosol. isoheptadecanoyl-cardiolipin synthase, encoded by g.25042.CDS.341.
- ATP + Glycerol => ADP + Glycerol 3-phosphate + H+ in the cytosol. Glycerol Kinase (EC 2.7.1.30), encoded by g.25042.CDS.787 or g.25042.CDS.932.
- Dodecanoyl-ACP (n-C12:0ACP) + Glycerol 3-phosphate => 1-acyl-sn-glycerol 3-phosphate(2-) + acyl carrier protein in the cytosol. glycerol-3-phosphate acyltransferase (C12:0) (EC 2.3.1.15), encoded by g.25042.CDS.1454 and g.25042.CDS.826.
- 1-acyl-sn-glycerol 3-phosphate(2-) + Dodecanoyl-ACP (n-C12:0ACP) => acyl carrier protein + 1,2-didodecanoyl-sn-glycerol 3-phosphate in the cytosol. 1-tetradecanoyl-sn-glycerol 3-phosphate O-acyltransferase (n-C12:0) (EC 2.3.1.51), encoded by g.25042.CDS.1434 or g.25042.CDS.1236.
- CTP + H+ + 1,2-didodecanoyl-sn-glycerol 3-phosphate => CDP-1,2-didodecanoylglycerol + Diphosphate in the cytosol. CDP-diacylglycerol synthetase (n-C12:0) (EC 2.7.7.41), encoded by g.25042.CDS.882.
- CDP-1,2-didodecanoylglycerol + Glycerol 3-phosphate => CMP + H+ + Phosphatidylglycerophosphate (didodecanoyl, n-C12:0) in the cytosol. Phosphatidylglycerol synthase (n-C12:0) (EC 2.7.8.5), encoded by g.25042.CDS.413.
- 1-acyl-sn-glycerol 3-phosphate(2-) + H2O => laurate + Glycerol 3-phosphate + H+ in the cytosol. Lysophospholipase L1 (2-acylglycerophosphotidate, n-C12:0), encoded by g.25042.CDS.848 or g.25042.CDS.1362.
- Glycerol 3-phosphate + Myristoyl-ACP (n-C14:0ACP) => 1-tetradecanoyl-sn-glycerol 3-phosphate + acyl carrier protein in the cytosol. glycerol-3-phosphate acyltransferase (C14:0) (EC 2.3.1.15), encoded by g.25042.CDS.1454 and g.25042.CDS.826.
- 1-tetradecanoyl-sn-glycerol 3-phosphate + Myristoyl-ACP (n-C14:0ACP) => acyl carrier protein + 1,2-ditetradecanoyl-sn-glycerol 3-phosphate in the cytosol. 1-tetradecanoyl-sn-glycerol 3-phosphate O-acyltransferase (n-C14:0) (EC 2.3.1.51), encoded by g.25042.CDS.1236 or g.25042.CDS.1434.
- 1-tetradecanoyl-sn-glycerol 3-phosphate + H2O => Glycerol 3-phosphate + H+ + tetradecanoate (n-C14:0) in the cytosol. Lysophospholipase L1 (2-acylglycerophosphotidate, n-C14:0), encoded by g.25042.CDS.848 or g.25042.CDS.1362.
- Glycerol 3-phosphate + cis-tetradec-7-enoyl-[acyl-carrier protein] (n-C14:1) => 1-tetradec-7-enoyl-sn-glycerol 3-phosphate + acyl carrier protein in the cytosol. glycerol-3-phosphate acyltransferase (C14:1) (EC 2.3.1.15), encoded by g.25042.CDS.826 and g.25042.CDS.1454.
- 1-tetradec-7-enoyl-sn-glycerol 3-phosphate + cis-tetradec-7-enoyl-[acyl-carrier protein] (n-C14:1) => acyl carrier protein + 1,2-ditetradec-7-enoyl-sn-glycerol 3-phosphate in the cytosol. 1-tetradec-7-enoyl-sn-glycerol 3-phosphate O-acyltransferase (n-C14:1) (EC 2.3.1.51), encoded by g.25042.CDS.1434 or g.25042.CDS.1236.
- CTP + H+ + 1,2-ditetradec-7-enoyl-sn-glycerol 3-phosphate => CDP-1,2-ditetradec-7-enoylglycerol + Diphosphate in the cytosol. CDP-diacylglycerol synthetase (n-C14:1) (EC 2.7.7.41), encoded by g.25042.CDS.882.
- CDP-1,2-ditetradec-7-enoylglycerol + Glycerol 3-phosphate => CMP + H+ + Phosphatidylglycerophosphate (ditetradec-7-enoyl, n-C14:1) in the cytosol. Phosphatidylglycerol synthase (n-C14:1), encoded by g.25042.CDS.413.
- 1-tetradec-7-enoyl-sn-glycerol 3-phosphate + H2O => Glycerol 3-phosphate + H+ + tetradecenoate (n-C14:1) in the cytosol. Lysophospholipase L1 (2-acylglycerophosphotidate, n-C14:1), encoded by g.25042.CDS.848 or g.25042.CDS.1362.
- Glycerol 3-phosphate + Palmitoyl-ACP (n-C16:0ACP) => 1-hexadecanoyl-sn-glycerol 3-phosphate + acyl carrier protein in the cytosol. glycerol-3-phosphate acyltransferase (C16:0) (EC 2.3.1.15), encoded by g.25042.CDS.826 and g.25042.CDS.1454.
- 1-hexadecanoyl-sn-glycerol 3-phosphate + Palmitoyl-CoA (n-C16:0CoA) => CoA + 1,2-dihexadecanoyl-sn-glycerol 3-phosphate in the cytosol. palmitoyl-1-acylglycerol-3-phosphate O-acyltransferase, encoded by g.25042.CDS.1434 or g.25042.CDS.1236.
- CTP + H+ + 1,2-dihexadecanoyl-sn-glycerol 3-phosphate => CDP-1,2-dihexadecanoylglycerol + Diphosphate in the cytosol. CDP-diacylglycerol synthetase (n-C16:0) (EC 2.7.7.41), encoded by g.25042.CDS.882.
- CDP-1,2-dihexadecanoylglycerol + Glycerol 3-phosphate => CMP + H+ + Phosphatidylglycerophosphate (dihexadecanoyl, n-C16:0) in the cytosol. Phosphatidylglycerol synthase (n-C16:0) (EC 2.7.8.5), encoded by g.25042.CDS.413.
- 1-hexadecanoyl-sn-glycerol 3-phosphate + Palmitoyl-ACP (n-C16:0ACP) => acyl carrier protein + 1,2-dihexadecanoyl-sn-glycerol 3-phosphate in the cytosol. 1-hexadecanoyl-sn-glycerol 3-phosphate O-acyltransferase (n-C16:0) (EC 2.3.1.51), encoded by g.25042.CDS.1434 or g.25042.CDS.1236.
- 1-hexadecanoyl-sn-glycerol 3-phosphate + H2O => Glycerol 3-phosphate + H+ + Hexadecanoate (n-C16:0) in the cytosol. Lysophospholipase L1 (2-acylglycerophosphotidate, n-C16:0), encoded by g.25042.CDS.1362 or g.25042.CDS.848.
- Glycerol 3-phosphate + cis-hexadec-9-enoyl-[acyl-carrier protein] (n-C16:1) => 1-hexadec-9-enoyl-sn-glycerol 3-phosphate + acyl carrier protein in the cytosol. glycerol-3-phosphate acyltransferase (C16:1) (EC 2.3.1.15), encoded by g.25042.CDS.826 and g.25042.CDS.1454.
- 1-hexadec-9-enoyl-sn-glycerol 3-phosphate + cis-hexadec-9-enoyl-[acyl-carrier protein] (n-C16:1) => acyl carrier protein + 1,2-dihexadec-9-enoyl-sn-glycerol 3-phosphate in the cytosol. 1-hexadec-7-enoyl-sn-glycerol 3-phosphate O-acyltransferase (n-C16:1) (EC 2.3.1.51), encoded by g.25042.CDS.1236 or g.25042.CDS.1434.
- CTP + H+ + 1,2-dihexadec-9-enoyl-sn-glycerol 3-phosphate => CDP-1,2-dihexadec-9-enoylglycerol + Diphosphate in the cytosol. CDP-diacylglycerol synthetase (n-C16:1) (EC 2.7.7.41), encoded by g.25042.CDS.882.
- CDP-1,2-dihexadec-9-enoylglycerol + Glycerol 3-phosphate => CMP + H+ + Phosphatidylglycerophosphate (dihexadec-9-enoyl, n-C16:1) in the cytosol. Phosphatidylglycerol synthase (n-C16:1) (EC 2.7.8.5), encoded by g.25042.CDS.413.
- 1-hexadec-9-enoyl-sn-glycerol 3-phosphate + H2O => Glycerol 3-phosphate + H+ + Hexadecenoate (n-C16:1) in the cytosol. Lysophospholipase L1 (2-acylglycerophosphotidate, n-C16:1), encoded by g.25042.CDS.1362 or g.25042.CDS.848.
- Glycerol 3-phosphate + Octadecanoyl-ACP (n-C18:0ACP) => 1-octadecanoyl-sn-glycerol 3-phosphate + acyl carrier protein in the cytosol. glycerol-3-phosphate acyltransferase (C18:0) (EC 2.3.1.15), encoded by g.25042.CDS.826 and g.25042.CDS.1454.
- 1-octadecanoyl-sn-glycerol 3-phosphate + Octadecanoyl-ACP (n-C18:0ACP) => acyl carrier protein + 1,2-dioctadecanoyl-sn-glycerol 3-phosphate in the cytosol. 1-octadecanoyl-sn-glycerol 3-phosphate O-acyltransferase (n-C18:0) (EC 2.3.1.51), encoded by g.25042.CDS.1434 or g.25042.CDS.1236.
- 1-octadecanoyl-sn-glycerol 3-phosphate + H2O => Glycerol 3-phosphate + H+ + octadecanoate (n-C18:0) in the cytosol. Lysophospholipase L1 (2-acylglycerophosphotidate, n-C18:0), encoded by g.25042.CDS.848 or g.25042.CDS.1362.
- Glycerol 3-phosphate + cis-octadec-11-enoyl-[acyl-carrier protein] (n-C18:1) => 1-octadec-11-enoyl-sn-glycerol 3-phosphate + acyl carrier protein in the cytosol. glycerol-3-phosphate acyltransferase (C18:1) (EC 2.3.1.15), encoded by g.25042.CDS.826 and g.25042.CDS.1454.
- 1-octadec-11-enoyl-sn-glycerol 3-phosphate + cis-octadec-11-enoyl-[acyl-carrier protein] (n-C18:1) => acyl carrier protein + 1,2-dioctadec-11-enoyl-sn-glycerol 3-phosphate in the cytosol. 1-octadec-7-enoyl-sn-glycerol 3-phosphate O-acyltransferase (n-C18:1) (EC 2.3.1.51), encoded by g.25042.CDS.1434 or g.25042.CDS.1236.
- CTP + H+ + 1,2-dioctadec-11-enoyl-sn-glycerol 3-phosphate => CDP-1,2-dioctadec-11-enoylglycerol + Diphosphate in the cytosol. CDP-diacylglycerol synthetase (n-C18:1) (EC 2.7.7.41), encoded by g.25042.CDS.882.
- CDP-1,2-dioctadec-11-enoylglycerol + Glycerol 3-phosphate => CMP + H+ + Phosphatidylglycerophosphate (dioctadec-11-enoyl, n-C18:1) in the cytosol. Phosphatidylglycerol synthase (n-C18:1) (EC 2.7.8.5), encoded by g.25042.CDS.413.
- 1-octadec-11-enoyl-sn-glycerol 3-phosphate + H2O => Glycerol 3-phosphate + H+ + octadecenoate (n-C18:1) in the cytosol. Lysophospholipase L1 (2-acylglycerophosphotidate, n-C18:1), encoded by g.25042.CDS.1362 or g.25042.CDS.848.
- fa4coa,Anteiso-C15:0 CoA Anteisopentadecanoyl-CoA + Glycerol 3-phosphate + H+ => 1-anteisopentadecanoyl-sn-glycerol 3-phosphate (12-methyl-tetradecanoyl, anteiso-C15) + CoA in the cytosol. anteisopentadecanoyl-glycerol-3-phosphate O-acyltransferase, encoded by g.25042.CDS.1454 and g.25042.CDS.826.
- 1-anteisopentadecanoyl-sn-glycerol 3-phosphate (12-methyl-tetradecanoyl, anteiso-C15) + fa4coa,Anteiso-C15:0 CoA Anteisopentadecanoyl-CoA => CoA + H+ + 1,2-dianteisopentadecanoyl-sn-glycerol 3-phosphate (12-methyl-tetradecanoyl, anteiso-C15) in the cytosol. anteisopentadecanoyl-1-acylglycerol-3-phosphate O-acyltransferase, encoded by g.25042.CDS.1236 or g.25042.CDS.1434.
- CTP + H+ + 1,2-dianteisopentadecanoyl-sn-glycerol 3-phosphate (12-methyl-tetradecanoyl, anteiso-C15) => CDP-1,2-dianteisopentadecanoylglycerol (12-methyl-tetradecanoyl, anteiso-C15) + Diphosphate in the cytosol. anteisopentadecanoyl-phosphatidate cytidylyltransferase, encoded by g.25042.CDS.882.
- CDP-1,2-dianteisopentadecanoylglycerol (12-methyl-tetradecanoyl, anteiso-C15) + Glycerol 3-phosphate => CMP + H+ + Phosphatidylglycerophosphate (12-methyl-tetradecanoyl, anteiso-C15) in the cytosol. anteisopentadecanoyl-CDPdiacylglycerolsn-glycerol-3-phosphate 3-phosphatidyltransferase, encoded by g.25042.CDS.413.
- fa12coa,Anteiso-C17:0 CoA Anteisoheptadecanoyl-CoA + Glycerol 3-phosphate => 1-anteisoheptadecanoyl-sn-glycerol 3-phosphate (14-methyl-hexadecanoyl, anteiso-C17) + CoA in the cytosol. anteisoheptadecanoyl-glycerol-3-phosphate O-acyltransferase, encoded by g.25042.CDS.826 and g.25042.CDS.1454.
- 1-anteisoheptadecanoyl-sn-glycerol 3-phosphate (14-methyl-hexadecanoyl, anteiso-C17) + fa12coa,Anteiso-C17:0 CoA Anteisoheptadecanoyl-CoA => CoA + 1,2-dianteisoheptadecanoyl-sn-glycerol 3-phosphate (14-methyl-hexadecanoyl, anteiso-C17) in the cytosol. anteisoheptadecanoyl-1-acylglycerol-3-phosphate O-acyltransferase, encoded by g.25042.CDS.1236 or g.25042.CDS.1434.
- CTP + H+ + 1,2-dianteisoheptadecanoyl-sn-glycerol 3-phosphate (14-methyl-hexadecanoyl, anteiso-C17) => CDP-1,2-dianteisoheptadecanoylglycerol (14-methyl-hexadecanoyl, anteiso-C17) + Diphosphate in the cytosol. anteisoheptadecanoyl-phosphatidate cytidylyltransferase, encoded by g.25042.CDS.882.
- CDP-1,2-dianteisoheptadecanoylglycerol (14-methyl-hexadecanoyl, anteiso-C17) + Glycerol 3-phosphate => CMP + H+ + Phosphatidylglycerophosphate (14-methyl-hexadecanoyl, anteiso-C17) in the cytosol. anteisoheptadecanoyl-CDPdiacylglycerolsn-glycerol-3-phosphate 3-phosphatidyltransferase, encoded by g.25042.CDS.413.
- H2O + Phosphatidylglycerophosphate (14-methyl-hexadecanoyl, anteiso-C17) => Phosphatidylglycerol (14-methyl-hexadecanoyl, anteiso-C17) + phosphate in the cytosol. anteisoheptadecanoyl-Phosphatidylglycerophosphate phosphohydrolase, encoded by unknown gene.
- CDP-1,2-dianteisoheptadecanoylglycerol (14-methyl-hexadecanoyl, anteiso-C17) + L-serine => CMP + H+ + Phosphatidylserine (14-methyl-hexadecanoyl, anteiso-C17) in the cytosol. anteisoheptadecanoyl-CDPdiacylglycerol-serine O-phosphatidyltransferase, encoded by unknown gene.
- H+ + Phosphatidylserine (14-methyl-hexadecanoyl, anteiso-C17) => CO2 + Phosphatidylethanolamine (14-methyl-hexadecanoyl, anteiso-C17) in the cytosol. anteisoheptadecanoyl-phosphatidylserine decarboxylase, encoded by unknown gene.
- H2O + 1,2-dianteisoheptadecanoyl-sn-glycerol 3-phosphate (14-methyl-hexadecanoyl, anteiso-C17) => 1,2-Dianteisoheptadecanoyl-sn-glycerol + phosphate in the cytosol. anteisoheptadecanoyl-phosphatidic acid phosphatase, no gene assigned.
- 1,2-Dianteisoheptadecanoyl-sn-glycerol + UDPglucose <=> H+ + Monoglucosyl-1,2 dianteisoheptadecanoylglycerol + UDP in the cytosol. anteisoheptadecanoyl-UDP-glucosyltransferase (monoglucosyl), encoded by g.25042.CDS.934.
- Monoglucosyl-1,2 dianteisoheptadecanoylglycerol + UDPglucose <=> Diglucosyl-1,2 dianteisoheptadecanoylglycerol + H+ + UDP in the cytosol. anteisoheptadecanoyl-UDP-glucosyltransferase (diglucosyl), encoded by g.25042.CDS.934.
- 1,2-Dianteisoheptadecanoyl-sn-glycerol + ATP => ADP + H+ + 1,2-dianteisoheptadecanoyl-sn-glycerol 3-phosphate (14-methyl-hexadecanoyl, anteiso-C17) in the cytosol. anteisoheptadecanoyl-Diacylglycerol kinase, encoded by g.25042.CDS.693.
- Glycerol 3-phosphate + H+ + fa1coa,Iso-C14:0 CoA Isotetradecanoyl-CoA => 1-isotetradecanoyl-sn-glycerol 3-phosphate (12-methyl-tridecanoyl, iso-C14) + CoA in the cytosol. isotetradecanoyl-glycerol-3-phosphate O-acyltransferase, encoded by g.25042.CDS.1454 and g.25042.CDS.826.
- 1-isotetradecanoyl-sn-glycerol 3-phosphate (12-methyl-tridecanoyl, iso-C14) + fa1coa,Iso-C14:0 CoA Isotetradecanoyl-CoA => CoA + H+ + 1,2-diisotetradecanoyl-sn-glycerol 3-phosphate (12-methyl-tridecanoyl, iso-C14) in the cytosol. isotetradecanoyl-1-acylglycerol-3-phosphate O-acyltransferase, encoded by g.25042.CDS.1434 or g.25042.CDS.1236.
- CTP + H+ + 1,2-diisotetradecanoyl-sn-glycerol 3-phosphate (12-methyl-tridecanoyl, iso-C14) => CDP-1,2-diisotetradecanoylglycerol (12-methyl-tridecanoyl, iso-C14) + Diphosphate in the cytosol. isotetradecanoyl-phosphatidate cytidylyltransferase, encoded by g.25042.CDS.882.
- CDP-1,2-diisotetradecanoylglycerol (12-methyl-tridecanoyl, iso-C14) + Glycerol 3-phosphate => CMP + H+ + Phosphatidylglycerophosphate (12-methyltridecanoyl, iso-C14) in the cytosol. isotetradecanoyl-CDPdiacylglycerolsn-glycerol-3-phosphate 3-phosphatidyltransferase, encoded by g.25042.CDS.413.